# Metabolic pathways - Anaerotruncus colihominis (part 5 of 5)
KEGG pathway acol01100
Organism: Anaerotruncus colihominis (Prokaryotes > Bacteria > Clostridia > Anaerotruncus)
Projected from a reference pathway through KEGG orthologs, so not all of it need apply to this organism.

Further reactions
- 4-Guanidinobutanamide <=> 4-Guanidinobutanoate. 4-Guanidinobutanamide + H2O <=> 4-Guanidinobutanoate + Ammonia (R03180, EC 3.5.1.4). Catalysed by amidase: K5I23_13795.
- L-Arginine <=> D-Arginine (R00567, EC 5.1.1.10). Catalysed by amino-acid racemase: K5I23_14165.
- Indole <=> L-Tryptophan. L-Tryptophan + H2O <=> Indole + Pyruvate + Ammonia (R00673, EC 4.1.99.1). Catalysed by tryptophanase: K5I23_08455, K5I23_12190.
- Indole <=> L-Tryptophan. L-Serine + Indole <=> L-Tryptophan + H2O (R00674, EC 4.2.1.20). Catalysed by tryptophan synthase beta chain: K5I23_15960.
- Pyridoxamine phosphate <=> Pyridoxamine. ATP + Pyridoxamine <=> ADP + Pyridoxamine phosphate (R02493, EC 2.7.1.35). Catalysed by pyridoxine kinase: K5I23_07440, K5I23_10145.
- 2-Dehydro-3-deoxy-D-gluconate <=> (4S)-4,6-Dihydroxy-2,5-dioxohexanoate. 2-Dehydro-3-deoxy-D-gluconate + NAD+ <=> (4S)-4,6-Dihydroxy-2,5-dioxohexanoate + NADH + H+ (R01542, EC 1.1.1.127). Catalysed by 2-dehydro-3-deoxy-D-gluconate 5-dehydrogenase: K5I23_03155, kduD (K5I23_14860).
- O-Phospho-L-serine <=> L-Cysteine. O-Phospho-L-serine + Hydrogen sulfide <=> L-Cysteine + Orthophosphate (R07274, EC 2.5.1.47). Catalysed by cysteine synthase: cysK.
- Thymine <=> Thymidine. Thymidine + Orthophosphate <=> Thymine + 2-Deoxy-D-ribose 1-phosphate (R01570, EC 2.4.2.2). Catalysed by pyrimidine-nucleoside phosphorylase: K5I23_06475.
- dTTP <=> dTMP. dTTP + H2O <=> dTMP + Diphosphate (R11323, EC 3.6.1.9, 3.6.1.-). Catalysed by nucleoside triphosphate diphosphatase: mazG; nucleoside triphosphate pyrophosphatase: K5I23_08570.
- Thymidine <=> dTMP. dTMP + H2O <=> Thymidine + Orthophosphate (R01569, EC 3.1.3.5, 3.1.3.89). Catalysed by 5'-deoxynucleotidase: yfbR; 5'-nucleotidase / UDP-sugar diphosphatase: K5I23_01795.
- Biotin <=> Biotinyl-5'-AMP. ATP + Biotin <=> Diphosphate + Biotinyl-5'-AMP (R01074, EC 6.3.4.15). Catalysed by BirA family transcriptional regulator, biotin operon repressor / biotin---[acetyl-CoA-carboxylase] ligase: K5I23_15870.
- Biotinyl-5'-AMP <=> Holo-[carboxylase]. Biotinyl-5'-AMP + Apo-[carboxylase] <=> AMP + Holo-[carboxylase] (R05145, EC 6.3.4.15). Catalysed by BirA family transcriptional regulator, biotin operon repressor / biotin---[acetyl-CoA-carboxylase] ligase: K5I23_15870.
- (S)-Ureidoglycolate <=> Urea. (S)-Ureidoglycolate <=> Glyoxylate + Urea (R00776, EC 4.3.2.3). Catalysed by ureidoglycolate lyase: K5I23_08360, K5I23_13000.
- Maltose <=> D-Glucose. Amylose + n D-Glucose <=> n Maltose (R05196, EC 2.4.1.25). Catalysed by 4-alpha-glucanotransferase: malQ.
- Naringenin <=> Naringenin 7-O-beta-D-glucoside. Naringenin 7-O-beta-D-glucoside + H2O <=> Naringenin + beta-D-Glucose (R13081, EC 3.2.1.21). Catalysed by beta-glucosidase: K5I23_08880.
- N-Acetylneuraminate <=> N-Acetyl-D-mannosamine. N-Acetylneuraminate <=> N-Acetyl-D-mannosamine + Pyruvate (R01811, EC 4.1.3.3). Catalysed by N-acetylneuraminate lyase: K5I23_15575, K5I23_15940.
- (S)-4-Hydroxymandelonitrile <=> Dhurrin. Dhurrin + H2O <=> (S)-4-Hydroxymandelonitrile + beta-D-Glucose (R10035, EC 3.2.1.21). Catalysed by beta-glucosidase: K5I23_08880.
- L-Ribulose 5-phosphate <=> L-Ribulose. ATP + L-Ribulose <=> ADP + L-Ribulose 5-phosphate (R02439, EC 2.7.1.16). Catalysed by L-ribulokinase: K5I23_06650; ribulokinase: K5I23_08710.
- Methylamine <=> N-Methyl-L-glutamate. Methylamine + L-Glutamate <=> Ammonia + N-Methyl-L-glutamate (R01586, EC 2.1.1.21). Catalysed by methylamine---glutamate N-methyltransferase subunit C: K5I23_08470.
- Molybdoenzyme molybdenum cofactor <=> Guanylyl molybdenum cofactor. Molybdoenzyme molybdenum cofactor + GTP <=> Guanylyl molybdenum cofactor + Diphosphate (R11581, EC 2.7.7.77). Catalysed by molybdenum cofactor guanylyltransferase: K5I23_12970.
- Molybdoenzyme molybdenum cofactor <=> Cytidylyl molybdenum cofactor. Molybdoenzyme molybdenum cofactor + CTP <=> Cytidylyl molybdenum cofactor + Diphosphate (R11582, EC 2.7.7.76). Catalysed by molybdenum cofactor cytidylyltransferase: K5I23_02900.
- Propanoate <=> Propanoyl-CoA. ATP + Propanoate + CoA <=> AMP + Diphosphate + Propanoyl-CoA (R00925, EC 6.2.1.1). Catalysed by acetyl-CoA synthetase: K5I23_05015, K5I23_15100.
- Propanoate <=> Propanoyl phosphate. ATP + Propanoate <=> ADP + Propanoyl phosphate (R01353, EC 2.7.2.1). Catalysed by acetate kinase: K5I23_02050, K5I23_11265.
- D-Tagatose 6-phosphate <=> D-Tagatose 1,6-bisphosphate. D-Tagatose 6-phosphate + ATP <=> D-Tagatose 1,6-bisphosphate + ADP (R03236, EC 2.7.1.11). Catalysed by 6-phosphofructokinase 1: pfkA; ATP-dependent phosphofructokinase / diphosphate-dependent phosphofructokinase: K5I23_01515.
- D-Tagatose 1,6-bisphosphate <=> D-Glyceraldehyde 3-phosphate. D-Tagatose 1,6-bisphosphate <=> Glycerone phosphate + D-Glyceraldehyde 3-phosphate (R01069, EC 4.1.2.40). Catalysed by tagatose 1,6-diphosphate aldolase GatY/KbaY: fba (K5I23_03750); D-tagatose-1,6-bisphosphate aldolase subunit GatZ/KbaZ: K5I23_04750.
- D-Tagatose 6-phosphate <=> D-Tagatose 1,6-bisphosphate. CTP + D-Tagatose 6-phosphate <=> CDP + D-Tagatose 1,6-bisphosphate (R03237, EC 2.7.1.11). Catalysed by 6-phosphofructokinase 1: pfkA.
- D-Tagatose 6-phosphate <=> D-Tagatose 1,6-bisphosphate. UTP + D-Tagatose 6-phosphate <=> UDP + D-Tagatose 1,6-bisphosphate (R03238, EC 2.7.1.11). Catalysed by 6-phosphofructokinase 1: pfkA.
- D-Tagatose 6-phosphate <=> D-Tagatose 1,6-bisphosphate. ITP + D-Tagatose 6-phosphate <=> IDP + D-Tagatose 1,6-bisphosphate (R03239, EC 2.7.1.11). Catalysed by 6-phosphofructokinase 1: pfkA.
- myo-Inositol 4-phosphate <=> myo-Inositol. myo-Inositol 4-phosphate + H2O <=> myo-Inositol + Orthophosphate (R01186, EC 3.1.3.25). Catalysed by myo-inositol-1(or 4)-monophosphatase: K5I23_13260.
- Glycerone <=> Glycerone phosphate. Phosphoenolpyruvate + Glycerone <=> Pyruvate + Glycerone phosphate (R01012, EC 2.7.1.121). Catalysed by phosphoenolpyruvate---glycerone phosphotransferase subunit DhaK: K5I23_03735, K5I23_08695, K5I23_10160, K5I23_13950; phosphoenolpyruvate---glycerone phosphotransferase subunit DhaL: dhaL (K5I23_03740), K5I23_08700, K5I23_10155, dhaL (K5I23_13945).
- Glycerone <=> Glycerol. Glycerol + NAD+ <=> Glycerone + NADH + H+ (R01034, EC 1.1.1.6). Catalysed by glycerol dehydrogenase: K5I23_04315.
- 3,4-Dihydroxymandelaldehyde <=> 3,4-Dihydroxyphenylethyleneglycol. 3,4-Dihydroxyphenylethyleneglycol + NAD+ <=> 3,4-Dihydroxymandelaldehyde + NADH + H+ (R04880, EC 1.1.1.1). Catalysed by alcohol dehydrogenase: K5I23_07495; alcohol dehydrogenase: K5I23_10205.
- Creatinine <=> Creatine. Creatinine + H2O <=> Creatine (R01884, EC 3.5.2.10). Catalysed by creatinine amidohydrolase: K5I23_06325, K5I23_08375.
- Creatinine <=> N-Methylhydantoin. Creatinine + H2O <=> N-Methylhydantoin + Ammonia (R02922, EC 3.5.4.21). Catalysed by cytosine/creatinine deaminase: codA, K5I23_06760, K5I23_07450.
- 3'-Phosphoadenylyl sulfate <=> Adenylyl sulfate. 3'-Phosphoadenylyl sulfate + H2O <=> Adenylyl sulfate + Orthophosphate (R00508, EC 3.1.3.7). Catalysed by bifunctional oligoribonuclease and PAP phosphatase NrnA: K5I23_04980.
- UDP-L-arabinose <=> UDP-L-arabinofuranose (R09009, EC 5.4.99.9). Catalysed by UDP-galactopyranose mutase: glf.
- sn-Glycerol 3-phosphate <=> Glycerone phosphate. sn-Glycerol 3-phosphate + NAD+ <=> Glycerone phosphate + NADH + H+ (R00842, EC 1.1.1.94). Catalysed by glycerol-3-phosphate dehydrogenase (NAD(P)+): K5I23_09220.
- sn-Glycerol 3-phosphate <=> Glycerone phosphate. sn-Glycerol 3-phosphate + NADP+ <=> Glycerone phosphate + NADPH + H+ (R00844, EC 1.1.1.94). Catalysed by glycerol-3-phosphate dehydrogenase (NAD(P)+): K5I23_09220.
- sn-Glycerol 3-phosphate <=> Glycerol. ATP + Glycerol <=> ADP + sn-Glycerol 3-phosphate (R00847, EC 2.7.1.30). Catalysed by glycerol kinase: glpK (K5I23_06735).
- sn-Glycerol 3-phosphate <=> 1-Acyl-sn-glycerol 3-phosphate. Acyl phosphate + sn-Glycerol 3-phosphate <=> 1-Acyl-sn-glycerol 3-phosphate + Orthophosphate (R12241, EC 2.3.1.275). Catalysed by acyl phosphate:glycerol-3-phosphate acyltransferase: plsY (K5I23_09215), K5I23_15950.
- 1,2-Diacyl-sn-glycerol <=> Phosphatidate. ATP + 1,2-Diacyl-sn-glycerol <=> ADP + Phosphatidate (R02240, EC 2.7.1.107). Catalysed by diacylglycerol kinase (ATP): K5I23_17235.
- 1,2-Diacyl-sn-glycerol <=> 1,2-Diacyl-3-alpha-D-glucosyl-sn-glycerol. UDP-glucose + 1,2-Diacyl-sn-glycerol <=> UDP + 1,2-Diacyl-3-alpha-D-glucosyl-sn-glycerol (R10850, EC 2.4.1.337). Catalysed by 1,2-diacylglycerol 3-alpha-glucosyltransferase: K5I23_15005.
- N-Acetyl-D-glucosamine 6-phosphate <=> D-Glucosamine 6-phosphate. N-Acetyl-D-glucosamine 6-phosphate + H2O <=> D-Glucosamine 6-phosphate + Acetate (R02059, EC 3.5.1.25). Catalysed by N-acetylglucosamine-6-phosphate deacetylase: nagA (K5I23_06285).
- N-Acetyl-D-glucosamine 6-phosphate <=> N-Acetyl-D-mannosamine 6-phosphate (R02087, EC 5.1.3.9). Catalysed by N-acylglucosamine-6-phosphate 2-epimerase: K5I23_15545.
- 3-(Methylthio)propanoate <=> 1,2-Dihydroxy-5-(methylthio)pent-1-en-3-one. 1,2-Dihydroxy-5-(methylthio)pent-1-en-3-one + Oxygen <=> 3-(Methylthio)propanoate + Formate + CO (R07363, EC 1.13.11.53). Catalysed by 1,2-dihydroxy-3-keto-5-methylthiopentene dioxygenase: K5I23_01995.
- CDP-diacylglycerol <=> Phosphatidylglycerophosphate. CDP-diacylglycerol + sn-Glycerol 3-phosphate <=> CMP + Phosphatidylglycerophosphate (R01801, EC 2.7.8.5). Catalysed by CDP-diacylglycerol---glycerol-3-phosphate 3-phosphatidyltransferase: pgsA (K5I23_03820).
- CDP-diacylglycerol + Phosphatidylglycerol <=> Cardiolipin. Phosphatidylglycerol + CDP-diacylglycerol <=> Cardiolipin + CMP (R02030, EC 2.7.8.41). Catalysed by cardiolipin synthase (CMP-forming): K5I23_15975.
- Cardiolipin <=> Phosphatidylglycerol. 2 Phosphatidylglycerol <=> Cardiolipin + Glycerol (R07390, EC 2.7.8.-). Catalysed by cardiolipin synthase A/B: cls (K5I23_04165).
- D-Glucose 6-phosphate <=> D-Glucose. ATP + D-Glucose <=> ADP + D-Glucose 6-phosphate (R00299, EC 2.7.1.2). Catalysed by glucokinase: K5I23_04935, K5I23_08790, K5I23_08815, K5I23_16530.
- D-Glucose 6-phosphate <=> D-Fructose 6-phosphate (R00771, EC 5.3.1.9). Catalysed by glucose-6-phosphate isomerase: K5I23_09185.
- D-Glucose 6-phosphate <=> 1D-myo-Inositol 3-phosphate (R07324, EC 5.5.1.4). Catalysed by myo-inositol-1-phosphate synthase: K5I23_12485.
- L-Fucose <=> L-Fuculose (R03163, EC 5.3.1.25, 5.3.1.3). Catalysed by L-fucose/D-arabinose isomerase: K5I23_08715.
- L-Fuculose 1-phosphate <=> Glycerone phosphate. L-Fuculose 1-phosphate <=> Glycerone phosphate + (S)-Lactaldehyde (R02262, EC 4.1.2.17). Catalysed by L-fuculose-phosphate aldolase: K5I23_06655, K5I23_08705, K5I23_10195.
- 4-Hydroxy-2-oxoglutarate <=> Glyoxylate. 4-Hydroxy-2-oxoglutarate <=> Pyruvate + Glyoxylate (R00470, EC 4.1.3.42). Catalysed by 2-dehydro-3-deoxyphosphogluconate aldolase / (4S)-4-hydroxy-2-oxoglutarate aldolase: eda, K5I23_14510.
- L-Asparagine <=> L-Aspartate. ATP + L-Aspartate + Ammonia <=> AMP + Diphosphate + L-Asparagine (R00483, EC 6.3.1.1). Catalysed by aspartate--ammonia ligase: asnA (K5I23_03045), asnA (K5I23_08035).
- L-Asparagine <=> L-Aspartate. L-Asparagine + H2O <=> L-Aspartate + Ammonia (R00485, EC 3.5.1.1). Catalysed by L-asparaginase: K5I23_14150.
- Formamide <=> Ammonia. Formamide + H2O <=> Formate + Ammonia (R00524, EC 3.5.1.49). Catalysed by formamidase: K5I23_07455.
- ITP <=> IMP. ITP + H2O <=> IMP + Diphosphate (R00720, EC 3.6.1.66). Catalysed by XTP/dITP diphosphohydrolase: rdgB; nucleoside triphosphate diphosphatase: mazG.
- Ethanol <=> Acetaldehyde. Ethanol + NAD+ <=> Acetaldehyde + NADH + H+ (R00754, EC 1.1.1.1). Catalysed by alcohol dehydrogenase: K5I23_07495; alcohol dehydrogenase: K5I23_10205.
- D-Ribose <=> D-Ribose 5-phosphate. ATP + D-Ribose <=> ADP + D-Ribose 5-phosphate (R01051, EC 2.7.1.15). Catalysed by ribokinase: K5I23_00700, K5I23_13020, K5I23_14810, K5I23_15290.
- ADP-ribose <=> D-Ribose 5-phosphate. ADP-ribose + H2O <=> AMP + D-Ribose 5-phosphate (R01054, EC 3.6.1.13, 3.6.1.-). Catalysed by ADP-ribose diphosphatase: K5I23_06920.
- Butanoylphosphate <=> Butanoyl-CoA. Butanoyl-CoA + Orthophosphate <=> CoA + Butanoylphosphate (R01174, EC 2.3.1.19). Catalysed by phosphate butyryltransferase: K5I23_14635.
- O-Acetyl-L-homoserine <=> L-Homocysteine. O-Acetyl-L-homoserine + Hydrogen sulfide <=> L-Homocysteine + Acetate (R01287, EC 2.5.1.49). Catalysed by O-acetylhomoserine (thiol)-lyase: K5I23_09135, K5I23_12575.
- 5-Methylcytosine <=> Thymine. 5-Methylcytosine + H2O <=> Thymine + Ammonia (R01411, EC 3.5.4.1). Catalysed by cytosine/creatinine deaminase: codA, K5I23_06760, K5I23_07450.
- 2-Dehydro-3-deoxy-D-xylonate <=> D-Arabinonate. D-Arabinonate <=> 2-Dehydro-3-deoxy-D-xylonate + H2O (R03032, EC 4.2.1.5). Catalysed by D-arabinonate dehydratase: K5I23_11900.
- D-Xylono-1,4-lactone <=> D-Xylonate. D-Xylono-1,4-lactone + H2O <=> D-Xylonate (R02428, EC 3.1.1.68). Catalysed by D-xylono/L-arabinono-1,4-lactonase: K5I23_03145.
- Cob(I)alamin <=> Cobamide coenzyme. ATP + Cob(I)alamin <=> Triphosphate + Cobamide coenzyme (R01492, EC 2.5.1.17). Catalysed by cob(I)alamin adenosyltransferase: K5I23_15390.
- Deoxycytidine <=> dCMP. dCMP + H2O <=> Deoxycytidine + Orthophosphate (R01664, EC 3.1.3.5, 3.1.3.89). Catalysed by 5'-deoxynucleotidase: yfbR; 5'-nucleotidase / UDP-sugar diphosphatase: K5I23_01795.
- Butanoylphosphate <=> Butanoic acid. ATP + Butanoic acid <=> ADP + Butanoylphosphate (R01688, EC 2.7.2.7). Catalysed by butyrate kinase: buk (K5I23_02825), buk (K5I23_14630).
- (R)-S-Lactoylglutathione <=> (R)-Lactate. (R)-S-Lactoylglutathione + H2O <=> Glutathione + (R)-Lactate (R01736, EC 3.1.2.6). Catalysed by hydroxyacylglutathione hydrolase: K5I23_17015.
- O-Acetyl-L-homoserine <=> L-Homoserine. Acetyl-CoA + L-Homoserine <=> CoA + O-Acetyl-L-homoserine (R01776, EC 2.3.1.31). Catalysed by homoserine O-succinyltransferase/O-acetyltransferase: metA.
- O-Acetyl-L-homoserine <=> L-Homocysteine. O-Acetyl-L-homoserine + Thiosulfate + Thioredoxin + H+ <=> L-Homocysteine + Sulfite + Thioredoxin disulfide + Acetate (R02026). Catalysed by O-acetylhomoserine (thiol)-lyase: K5I23_09135, K5I23_12575.
- (S)-Lactaldehyde <=> Methylglyoxal. (S)-Lactaldehyde + NADP+ <=> Methylglyoxal + NADPH + H+ (R02260, EC 1.1.1.283). Catalysed by methylglyoxal/glyoxal reductase: K5I23_06225.
- (S)-Lactaldehyde <=> Methylglyoxal. (S)-Lactaldehyde + NAD+ <=> Methylglyoxal + NADH + H+ (R10715, EC 1.1.1.6). Catalysed by glycerol dehydrogenase: K5I23_04315.
- Nicotinamide-beta-riboside <=> Nicotinamide. Nicotinamide-beta-riboside + Orthophosphate <=> Nicotinamide + alpha-D-Ribose 1-phosphate (R02294, EC 2.4.2.1). Catalysed by purine-nucleoside phosphorylase: K5I23_00985.
- Nicotinamide-beta-riboside <=> Nicotinamide D-ribonucleotide. Nicotinamide D-ribonucleotide + H2O <=> Nicotinamide-beta-riboside + Orthophosphate (R02323, EC 3.1.3.5). Catalysed by 5'-nucleotidase / UDP-sugar diphosphatase: K5I23_01795.
- Nicotinamide D-ribonucleotide <=> NAD+. NAD+ + H2O <=> AMP + Nicotinamide D-ribonucleotide (R00103, EC 3.6.1.9). Catalysed by nucleoside triphosphate diphosphatase: mazG.
- Nicotinamide D-ribonucleotide <=> NAD+. ATP + Nicotinamide D-ribonucleotide <=> Diphosphate + NAD+ (R00137, EC 2.7.7.18). Catalysed by nicotinate-nucleotide adenylyltransferase: nadD.
- L-Rhamnose <=> L-Rhamnulose (R02437, EC 5.3.1.14). Catalysed by L-rhamnose isomerase: K5I23_03230.
- Deoxycytidine <=> Deoxyuridine. Deoxycytidine + H2O <=> Deoxyuridine + Ammonia (R02485, EC 3.5.4.5). Catalysed by cytidine deaminase: K5I23_13185.
- Deoxyuridine <=> dUMP. dUMP + H2O <=> Deoxyuridine + Orthophosphate (R02102, EC 3.1.3.5, 3.1.3.89). Catalysed by 5'-deoxynucleotidase: yfbR; 5'-nucleotidase / UDP-sugar diphosphatase: K5I23_01795.
- Deoxyuridine <=> Uracil. Deoxyuridine + Orthophosphate <=> Uracil + 2-Deoxy-D-ribose 1-phosphate (R02484, EC 2.4.2.2, 2.4.2.3, 2.4.2.1). Catalysed by pyrimidine-nucleoside phosphorylase: K5I23_06475; uridine phosphorylase: K5I23_03715, K5I23_08335, K5I23_08370; purine-nucleoside phosphorylase: K5I23_00985.
- (R)-S-Lactoylglutathione <=> Methylglyoxal. (R)-S-Lactoylglutathione <=> Glutathione + Methylglyoxal (R02530, EC 4.4.1.5). Catalysed by lactoylglutathione lyase: K5I23_05395, K5I23_12110.
- beta-D-Fructose 6-phosphate <=> alpha-D-Glucose 6-phosphate. alpha-D-Glucose 6-phosphate <=> beta-D-Fructose 6-phosphate (R02740, EC 5.3.1.9). Catalysed by glucose-6-phosphate isomerase: K5I23_09185.
- 2-Deoxy-D-ribose 1-phosphate <=> 2-Deoxy-D-ribose 5-phosphate (R02749, EC 5.4.2.7). Catalysed by phosphopentomutase: K5I23_06470.
- 2-Deoxy-D-ribose 5-phosphate <=> D-Glyceraldehyde 3-phosphate. 2-Deoxy-D-ribose 5-phosphate <=> D-Glyceraldehyde 3-phosphate + Acetaldehyde (R01066, EC 4.1.2.4). Catalysed by deoxyribose-phosphate aldolase: deoC (K5I23_03690), deoC (K5I23_05400), K5I23_10250.
- 2-Deoxy-D-ribose 5-phosphate <=> Deoxyribose. 2-Deoxy-D-ribose 5-phosphate + ADP <=> Deoxyribose + ATP (R02750, EC 2.7.1.15). Catalysed by ribokinase: K5I23_00700, K5I23_13020, K5I23_14810, K5I23_15290.
- 3-Oxoacyl-[acyl-carrier protein] <=> (3R)-3-Hydroxyacyl-[acyl-carrier protein]. (3R)-3-Hydroxyacyl-[acyl-carrier protein] + NADP+ <=> 3-Oxoacyl-[acyl-carrier protein] + NADPH + H+ (R02767, EC 1.1.1.100). Catalysed by 3-oxoacyl-[acyl-carrier protein] reductase: fabG.
- (3R)-3-Hydroxyacyl-[acyl-carrier protein] <=> trans-2,3-Dehydroacyl-[acyl-carrier protein]. (3R)-3-Hydroxyacyl-[acyl-carrier protein] <=> trans-2,3-Dehydroacyl-[acyl-carrier protein] + H2O (R10208, EC 4.2.1.59). Catalysed by 3-hydroxyacyl-[acyl-carrier-protein] dehydratase: fabZ.
- UDP-N-acetylmuramoyl-L-alanine <=> UDP-N-acetylmuramoyl-L-alanyl-D-glutamate. ATP + UDP-N-acetylmuramoyl-L-alanine + D-Glutamate <=> ADP + Orthophosphate + UDP-N-acetylmuramoyl-L-alanyl-D-glutamate (R02783, EC 6.3.2.9). Catalysed by UDP-N-acetylmuramoylalanine--D-glutamate ligase: murD (K5I23_08300).
- UDP-N-acetylmuramoyl-L-alanyl-gamma-D-glutamyl-L-lysine <=> UDPMurNAc(oyl-L-Ala-D-gamma-Glu-L-Lys-D-Ala-D-Ala). ATP + UDP-N-acetylmuramoyl-L-alanyl-gamma-D-glutamyl-L-lysine + D-Alanyl-D-alanine <=> ADP + Orthophosphate + UDPMurNAc(oyl-L-Ala-D-gamma-Glu-L-Lys-D-Ala-D-Ala) (R04573, EC 6.3.2.10). Catalysed by UDP-N-acetylmuramoyl-tripeptide--D-alanyl-D-alanine ligase: murF.
- UDPMurNAc(oyl-L-Ala-D-gamma-Glu-L-Lys-D-Ala-D-Ala) <=> MurAc(oyl-L-Ala-D-gamma-Glu-L-Lys-D-Ala-D-Ala)-diphospho-undecaprenol. UDPMurNAc(oyl-L-Ala-D-gamma-Glu-L-Lys-D-Ala-D-Ala) + di-trans,poly-cis-Undecaprenyl phosphate <=> UMP + MurAc(oyl-L-Ala-D-gamma-Glu-L-Lys-D-Ala-D-Ala)-diphospho-undecaprenol (R05629, EC 2.7.8.13). Catalysed by phospho-N-acetylmuramoyl-pentapeptide-transferase: mraY.
- MurAc(oyl-L-Ala-D-gamma-Glu-L-Lys-D-Ala-D-Ala)-diphospho-undecaprenol <=> Undecaprenyl-diphospho-N-acetylmuramoyl-(N-acetylglucosamine)-L-alanyl-gamma-D-glutamyl-L-lysyl-D-alanyl-D-alanine. MurAc(oyl-L-Ala-D-gamma-Glu-L-Lys-D-Ala-D-Ala)-diphospho-undecaprenol + UDP-N-acetyl-alpha-D-glucosamine <=> Undecaprenyl-diphospho-N-acetylmuramoyl-(N-acetylglucosamine)-L-alanyl-gamma-D-glutamyl-L-lysyl-D-alanyl-D-alanine + UDP (R05662, EC 2.4.1.227). Catalysed by UDP-N-acetylglucosamine--N-acetylmuramyl-(pentapeptide) pyrophosphoryl-undecaprenol N-acetylglucosamine transferase: murG.
- XTP <=> Xanthosine 5'-phosphate. XTP + H2O <=> Xanthosine 5'-phosphate + Diphosphate (R02720, EC 3.6.1.66). Catalysed by XTP/dITP diphosphohydrolase: rdgB.
- Pantetheine <=> Pantetheine 4'-phosphate. ATP + Pantetheine <=> ADP + Pantetheine 4'-phosphate (R02971, EC 2.7.1.33). Catalysed by type III pantothenate kinase: K5I23_02010, K5I23_17185.
- 3-Mercaptolactate <=> Mercaptopyruvate. 3-Mercaptolactate + NAD+ <=> Mercaptopyruvate + NADH + H+ (R03104, EC 1.1.1.27). Catalysed by L-lactate dehydrogenase: K5I23_00535, K5I23_06555.
- UDP-N-acetylmuramoyl-L-alanine <=> UDP-N-acetylmuramate. ATP + UDP-N-acetylmuramate + L-Alanine <=> ADP + Orthophosphate + UDP-N-acetylmuramoyl-L-alanine (R03193, EC 6.3.2.8). Catalysed by UDP-N-acetylmuramate--alanine ligase: murC (K5I23_14180).
- Pseudouridine <=> Pseudouridine 5'-phosphate. ATP + Pseudouridine <=> ADP + Pseudouridine 5'-phosphate (R03315, EC 2.7.1.83). Catalysed by pseudouridine kinase: K5I23_00720.
- 2',3'-Cyclic AMP <=> 3'-AMP. 2',3'-Cyclic AMP + H2O <=> 3'-AMP (R03537, EC 3.1.4.16). Catalysed by 2',3'-cyclic-nucleotide 2'-phosphodiesterase / 3'-nucleotidase: K5I23_03530, K5I23_13265; 2',3'-cyclic-nucleotide 2'-phosphodiesterase: K5I23_16650.
- 3'-AMP <=> Adenosine. 3'-AMP + H2O <=> Adenosine + Orthophosphate (R01562, EC 3.1.3.6). Catalysed by 2',3'-cyclic-nucleotide 2'-phosphodiesterase / 3'-nucleotidase: K5I23_03530, K5I23_13265.
- 2',3'-Cyclic UMP <=> 3'-UMP. 2',3'-Cyclic UMP + H2O <=> 3'-UMP (R03538, EC 3.1.4.16). Catalysed by 2',3'-cyclic-nucleotide 2'-phosphodiesterase / 3'-nucleotidase: K5I23_03530, K5I23_13265; 2',3'-cyclic-nucleotide 2'-phosphodiesterase: K5I23_16650.
- 3'-UMP <=> Uridine. 3'-UMP + H2O <=> Uridine + Orthophosphate (R01877, EC 3.1.3.6). Catalysed by 2',3'-cyclic-nucleotide 2'-phosphodiesterase / 3'-nucleotidase: K5I23_03530, K5I23_13265.
- Carbamate <=> Carbamoyl phosphate. ATP + Carbamate <=> ADP + Carbamoyl phosphate (R01395, EC 2.7.2.2). Catalysed by carbamate kinase: arcC.
- D-Allose 6-phosphate <=> D-Allulose 6-phosphate (R09030, EC 5.3.1.6). Catalysed by ribose 5-phosphate isomerase B: K5I23_08725, rpiB.
- Selenophosphoric acid <=> L-Selenocysteinyl-tRNA(Sec). L-Seryl-tRNA(Sec) + Selenophosphoric acid <=> L-Selenocysteinyl-tRNA(Sec) + Orthophosphate (R08219, EC 2.9.1.1). Catalysed by L-seryl-tRNA(Ser) seleniumtransferase: K5I23_02765, selA (K5I23_02850).
- Glutaminyl-tRNA <=> L-Glutamine. ATP + L-Glutamine + tRNA(Gln) <=> AMP + Diphosphate + Glutaminyl-tRNA (R03652, EC 6.1.1.18). Catalysed by glutaminyl-tRNA synthetase: K5I23_07990.
- 2',3'-Cyclic CMP <=> 3'-CMP. 2',3'-Cyclic CMP + H2O <=> 3'-CMP (R03929, EC 3.1.4.16). Catalysed by 2',3'-cyclic-nucleotide 2'-phosphodiesterase / 3'-nucleotidase: K5I23_03530, K5I23_13265; 2',3'-cyclic-nucleotide 2'-phosphodiesterase: K5I23_16650.
- 3'-CMP <=> Cytidine. 3'-CMP + H2O <=> Cytidine + Orthophosphate (R02370, EC 3.1.3.6). Catalysed by 2',3'-cyclic-nucleotide 2'-phosphodiesterase / 3'-nucleotidase: K5I23_03530, K5I23_13265.
- 2-Methylbut-2-enoyl-CoA <=> (S)-2-Methylbutanoyl-CoA. (S)-2-Methylbutanoyl-CoA + Acceptor <=> 2-Methylbut-2-enoyl-CoA + Reduced acceptor (R03172, EC 1.3.8.1). Catalysed by butyryl-CoA dehydrogenase: K5I23_14125.
- Se-Methyl-L-selenocysteine <=> Methaneselenol. Se-Methyl-L-selenocysteine + H2O <=> Pyruvate + Ammonia + Methaneselenol (R09366, EC 4.4.1.1). Catalysed by cystathionine gamma-lyase: K5I23_05330.
- L-Selenocystathionine <=> Selenohomocysteine. L-Selenocystathionine + H2O <=> Selenohomocysteine + Ammonia + Pyruvate (R04941, EC 4.4.1.13). Catalysed by cysteine-S-conjugate beta-lyase: K5I23_05145, K5I23_15760.
- Selenohomocysteine <=> L-Selenomethionine. Selenohomocysteine + 5-Methyltetrahydropteroyltri-L-glutamate <=> L-Selenomethionine + Tetrahydropteroyltri-L-glutamate (R09365, EC 2.1.1.13). Catalysed by 5-methyltetrahydrofolate--homocysteine methyltransferase: K5I23_09045; methionine synthase / methylenetetrahydrofolate reductase (NADH): K5I23_12100.
- L-Selenomethionine <=> Methaneselenol. L-Selenomethionine + H2O <=> Methaneselenol + Ammonia + 2-Oxobutanoate (R04770, EC 4.4.1.1). Catalysed by cystathionine gamma-lyase: K5I23_05330.
- L-Selenomethionine <=> Selenomethionyl-tRNA(Met). ATP + L-Selenomethionine + tRNA(Met) <=> AMP + Diphosphate + Selenomethionyl-tRNA(Met) (R04773, EC 6.1.1.10). Catalysed by methionyl-tRNA synthetase: metG (K5I23_10355).
- 2',3'-Cyclic GMP <=> Guanosine 3'-phosphate. 2',3'-Cyclic GMP + H2O <=> Guanosine 3'-phosphate (R05135, EC 3.1.4.16). Catalysed by 2',3'-cyclic-nucleotide 2'-phosphodiesterase / 3'-nucleotidase: K5I23_03530, K5I23_13265; 2',3'-cyclic-nucleotide 2'-phosphodiesterase: K5I23_16650.
- Guanosine 3'-phosphate <=> Guanosine. Guanosine 3'-phosphate + H2O <=> Guanosine + Orthophosphate (R02148, EC 3.1.3.6). Catalysed by 2',3'-cyclic-nucleotide 2'-phosphodiesterase / 3'-nucleotidase: K5I23_03530, K5I23_13265.
- trans-3-Chloroallyl aldehyde <=> trans-3-Chloro-2-propene-1-ol. trans-3-Chloro-2-propene-1-ol + NAD+ <=> trans-3-Chloroallyl aldehyde + NADH + H+ (R05233, EC 1.1.1.1). Catalysed by alcohol dehydrogenase: K5I23_07495; alcohol dehydrogenase: K5I23_10205.
- cis-3-Chloroallyl aldehyde <=> cis-3-Chloro-2-propene-1-ol. cis-3-Chloro-2-propene-1-ol + NAD+ <=> cis-3-Chloroallyl aldehyde + NADH + H+ (R05234, EC 1.1.1.1). Catalysed by alcohol dehydrogenase: K5I23_07495; alcohol dehydrogenase: K5I23_10205.
- Chloroacetic acid <=> Glycolate. Chloroacetic acid + H2O <=> Glycolate + Hydrochloric acid (R05287, EC 3.8.1.2). Catalysed by 2-haloacid dehalogenase: K5I23_14440.
- Cobalt-precorrin 3 <=> Cobalt-precorrin 4. Cobalt-precorrin 3 + S-Adenosyl-L-methionine <=> Cobalt-precorrin 4 + S-Adenosyl-L-homocysteine (R05809, EC 2.1.1.131). Catalysed by precorrin-3B C17-methyltransferase / cobalt-factor III methyltransferase: cobJ.
- L-Allothreonine <=> Glycine. L-Allothreonine <=> Glycine + Acetaldehyde (R06171, EC 4.1.2.48). Catalysed by threonine aldolase: K5I23_04505.
- Linamarin <=> Acetone cyanohydrin. Linamarin + H2O <=> Acetone cyanohydrin + beta-D-Glucose (R10040, EC 3.2.1.21). Catalysed by beta-glucosidase: K5I23_08880.
- Propane-1,2-diol <=> Hydroxyacetone. Propane-1,2-diol + NAD+ <=> Hydroxyacetone + NADH + H+ (R10717, EC 1.1.1.6). Catalysed by glycerol dehydrogenase: K5I23_04315.
- (S)-2-Aminobutanoate <=> 2-Oxobutanoate. (S)-2-Aminobutanoate + 2-Oxoglutarate <=> 2-Oxobutanoate + L-Glutamate (R10991, EC 2.6.1.42). Catalysed by branched-chain amino acid aminotransferase: K5I23_11920.
- Acyl-[acyl-carrier protein] <=> Acyl phosphate. Acyl-[acyl-carrier protein] + Orthophosphate <=> Acyl phosphate + Acyl-carrier protein (R12240, EC 2.3.1.274). Catalysed by phosphate acyltransferase: plsX (K5I23_00425).
- Daidzin <=> Daidzein. Daidzin + H2O <=> Daidzein + beta-D-Glucose (R13051, EC 3.2.1.21). Catalysed by beta-glucosidase: K5I23_08880.
- Acyl-[acyl-carrier protein] + Malonyl-[acyl-carrier protein] <=> 3-Oxoacyl-[acyl-carrier protein] + CO2 + Acyl-carrier protein (R02768, EC 2.3.1.179). Catalysed by 3-oxoacyl-[acyl-carrier-protein] synthase II: fabF.

Other genes on the map
- K5I23_01250: V-type ATP synthase subunit A [K02117; EC 7.1.2.2, 7.2.2.1]
- K5I23_06845: V-type ATP synthase subunit A [K02117; EC 7.1.2.2, 7.2.2.1]
- K5I23_01255: V-type ATP synthase subunit B [K02118]
- K5I23_06840: V-type ATP synthase subunit B [K02118]
- K5I23_01240: V-type ATPase subunit [K02119]
- K5I23_06870: V-type ATPase subunit [K02119]
- K5I23_01260: V-type ATP synthase subunit D [K02120]
- K5I23_06835: V-type ATP synthase subunit D [K02120]
- K5I23_01235: V-type ATP synthase subunit E family protein [K02121]
- K5I23_01245: V-type ATP synthase subunit F [K02122]
- K5I23_06855: V-type ATP synthase subunit F [K02122]
- K5I23_01225: V-type ATP synthase subunit I [K02123]
- K5I23_06865: ATPase [K02123]
- K5I23_01230: V-type ATP synthase subunit K [K02124]
- K5I23_06860: ATP synthase subunit C [K02124]
- K5I23_00710: RbsD/FucU family protein [K02431; EC 5.1.3.29]
- nagB (K5I23_06280): glucosamine-6-phosphate deaminase [K02564; EC 3.5.99.6]
- K5I23_06330: 6-phosphogluconolactonase [K02564; EC 3.5.99.6]
- K5I23_02020: transglycosylase domain-containing protein [K05366; EC 2.4.99.28, 3.4.16.4]
- K5I23_08590: penicillin-binding protein [K05515; EC 3.4.16.4]
- K5I23_12395: penicillin-binding protein 2 [K05515; EC 3.4.16.4]
- K5I23_09130: serine hydrolase [K07258; EC 3.4.16.4]
- K5I23_09180: D-alanyl-D-alanine carboxypeptidase [K07258; EC 3.4.16.4]
- K5I23_09650: D-alanyl-D-alanine carboxypeptidase [K07258; EC 3.4.16.4]
- K5I23_14190: serine hydrolase [K07258; EC 3.4.16.4]
- K5I23_01345: M15 family metallopeptidase [K07260; EC 3.4.17.14]
- K5I23_11770: PASTA domain-containing protein [K08384]

Modules complete in this genome
- Lysine biosynthesis, DAP aminotransferase pathway, aspartate => lysine (M00527)
- Cysteine biosynthesis, serine => cysteine (M00021)
- Histidine biosynthesis, PRPP => histidine (M00026)
- Ornithine biosynthesis, glutamate => ornithine (M00028)
- C1-unit interconversion, prokaryotes (M00140)
- Formaldehyde assimilation, ribulose monophosphate pathway (M00345)
- Citrate cycle, first carbon oxidation, oxaloacetate => 2-oxoglutarate (M00010)
- Glycolysis, core module involving three-carbon compounds (M00002)
- Gluconeogenesis, oxaloacetate => fructose-6P (M00003)
- PRPP biosynthesis, ribose-5P => PRPP (M00005)
- Glycolysis (Embden-Meyerhof pathway), glucose => pyruvate (M00001)
- Proline biosynthesis, glutamate => proline (M00015)
- Threonine biosynthesis, aspartate => homoserine => threonine (M00018)
- Coenzyme A biosynthesis, pantothenate => CoA (M00120)
- UDP-Glc biosynthesis, Glc => UDP-Glc (M00549)
- Galactose degradation, Leloir pathway, galactose => alpha-D-glucose-1P (M00632)
- UDP-Gal biosynthesis, Gal => UDP-Gal (M00554)
- Leucine biosynthesis, 2-oxoisovalerate => 2-oxoisocaproate (M00432)
- Fatty acid biosynthesis, elongation (M00083)
- Pyruvate oxidation, pyruvate => acetyl-CoA (M00307)
- Arginine biosynthesis, ornithine => arginine (M00844)
- dTDP-L-Rha biosynthesis, Glc-1P => dTDP-L-Rha (M00793)
- Glycogen biosynthesis, glucose-1P => glycogen/starch (M00854)
- UDP-GlcNAc biosynthesis, prokaryotes, Fru-6P => UDP-GlcNAc (M00909)
- Thiamine salvage pathway, HMP/HET => TMP (M00899)
- UDP-MurNAc biosynthesis, Fru-6P => UDP-MurNAc (M00995)
- UDP-Galf biosynthesis, UDP-Glc => UDP-Galf (M01004)
- GDP-Man biosynthesis, Fru-6P => GDP-Man (M01000)

Related pathways
- Glycolysis / Gluconeogenesis; Citrate cycle (TCA cycle); Pentose phosphate pathway; Pentose and glucuronate interconversions; Fructose and mannose metabolism; Galactose metabolism; Ascorbate and aldarate metabolism; Fatty acid biosynthesis; Fatty acid degradation; Oxidative phosphorylation; Arginine biosynthesis; Purine metabolism; Pyrimidine metabolism; Alanine, aspartate and glutamate metabolism; Glycine, serine and threonine metabolism; Monobactam biosynthesis; Cysteine and methionine metabolism; Valine, leucine and isoleucine degradation; Valine, leucine and isoleucine biosynthesis; Lysine biosynthesis; Lysine degradation; Arginine and proline metabolism; Carbapenem biosynthesis; Histidine metabolism; Tyrosine metabolism; Phenylalanine metabolism; Benzoate degradation; Tryptophan metabolism; Phenylalanine, tyrosine and tryptophan biosynthesis; Novobiocin biosynthesis; beta-Alanine metabolism; Phosphonate and phosphinate metabolism; Selenocompound metabolism; Cyanoamino acid metabolism; D-Amino acid metabolism; Starch and sucrose metabolism; Amino sugar and nucleotide sugar metabolism; Streptomycin biosynthesis; Polyketide sugar unit biosynthesis; Acarbose and validamycin biosynthesis; Lipopolysaccharide biosynthesis; O-Antigen nucleotide sugar biosynthesis; Exopolysaccharide biosynthesis; Peptidoglycan biosynthesis; Teichoic acid biosynthesis; Glycerolipid metabolism; Inositol phosphate metabolism; Glycerophospholipid metabolism; Pyruvate metabolism; Polycyclic aromatic hydrocarbon degradation; Chloroalkane and chloroalkene degradation; Naphthalene degradation; Aminobenzoate degradation; Glyoxylate and dicarboxylate metabolism; Propanoate metabolism; Styrene degradation; Butanoate metabolism; C5-Branched dibasic acid metabolism; One carbon pool by folate; Methane metabolism; Carbon fixation by Calvin cycle; Other carbon fixation pathways; Thiamine metabolism; Riboflavin metabolism; Vitamin B6 metabolism; Nicotinate and nicotinamide metabolism; Pantothenate and CoA biosynthesis; Biotin metabolism; Lipoic acid metabolism; Folate biosynthesis; Porphyrin metabolism; Terpenoid backbone biosynthesis; Nitrogen metabolism; Sulfur metabolism; Degradation of flavonoids; Biosynthesis of various plant secondary metabolites
